One subsystem of Aquifex aeolicus VF5 SEED model (Fxe/biomodels), a genome-scale metabolic model of Aquifex aeolicus VF5: 8 reactions and 1 gene.

1. Chorismate hydroxymutase, EC 5.4.4.2
   Chorismate ⇌ Isochorismate  (cytosol)
   Genes: GAP_FILLING_RB2010

2. 2-succinyl-5-enolpyruvyl-6-hydroxy-3-cyclohexene-1-carboxylate synthase, EC 2.2.1.9
   2-Oxoglutarate + H+ + Isochorismate ⇌ CO2 + 2-Succinyl-5-enolpyruvyl-6-hydroxy-3-cyclohexene-1-carboxylate  (cytosol)
   Genes: GAP_FILLING_RB2010

3. 2-succinyl-6-hydroxy-2,4-cyclohexadiene-1-carboxylate synthase, EC 4.2.99.20
   2-Succinyl-5-enolpyruvyl-6-hydroxy-3-cyclohexene-1-carboxylate ⇌ Pyruvate + SHCHC  (cytosol)
   Genes: GAP_FILLING_RB2010

4. O-succinylbenzoate-CoA synthase, EC 4.2.1.113
   SHCHC ⇌ H2O + Succinylbenzoate  (cytosol)
   Genes: GAP_FILLING_RB2010

5. O-Succinylbenzoate:CoA ligase (AMP-forming), EC 6.2.1.26
   ATP + CoA + H+ + Succinylbenzoate ⇌ PPi + AMP + Succinylbenzoyl-CoA  (cytosol)
   Genes: GAP_FILLING_RB2010

6. Naphthoate synthase, EC 4.1.3.36
   H+ + Succinylbenzoyl-CoA ⇌ H2O + 1,4-Dihydroxy-2-naphthoyl-CoA  (cytosol)
   Genes: GAP_FILLING_RB2010

7. 1,4-dihydroxy-2-naphthoyl-CoA thioesterase, EC 3.1.2.-
   H2O + 1,4-Dihydroxy-2-naphthoyl-CoA ⇌ CoA + H+ + 1-4-Dihydroxy-2-naphthoate  (cytosol)
   Genes: GAP_FILLING_RB2010

8. 1,4-dihydroxy-2-naphthoate octaprenyltransferase, EC 2.5.1.-
   H+ + 1-4-Dihydroxy-2-naphthoate + all-trans-Heptaprenyl diphosphate ⇌ CO2 + PPi + 2-Demethylmenaquinol-7_C45H64O2  (cytosol)
   Genes: GAP_FILLING_RB2010

Subsystem: Menaquinone synthesis